AGORA2 Staphylococcus aureus subsp aureus N315: genome-scale metabolic model of Staphylococcus aureus subsp aureus N315 (version 2.01)
AGORA2 reconstructs the metabolism of human-associated microbes: drafts from KBase/ModelSEED refined with the DEMETER pipeline (Heinken et al. 2023, PMID 36658342).

The model has 1387 reactions, 1158 metabolites and 822 genes. Metabolites by compartment: cytosol 999, extracellular space 159.

Subsystems (reactions, genes):
- Transport, extracellular: 180, 144
- Exchange/demand reaction: 176, 111
- Glycerophospholipid metabolism: 160, 22
- Fatty acid synthesis: 124, 11
- Cell wall biosynthesis: 74, 32
- Nucleotide interconversion: 67, 30
- Valine, leucine, and isoleucine metabolism: 33, 26
- Glycolysis/gluconeogenesis: 33, 32
- Ubiquinone and other terpenoid-quinone biosynthesis: 24, 12
- Arginine and proline metabolism: 24, 26
- Folate metabolism: 24, 18
- Pyrimidine synthesis: 23, 14
- Pyruvate metabolism: 22, 26
- Glycine, serine, alanine, and threonine metabolism: 22, 23
- Citric acid cycle: 21, 21
- Pentose phosphate pathway: 20, 19
- Methionine and cysteine metabolism: 19, 20
- Peptide metabolism: 18, 3
- Histidine metabolism: 17, 16
- Vitamin B2 metabolism: 14, 13
- Aminosugar metabolism: 13, 16
- Reactions with no subsystem: 13, 19
- Thiamine metabolism: 12, 9
- Vitamin B12 metabolism: 11, 3
- CoA synthesis: 11, 10
- Purine synthesis: 11, 12
- Phenylalanine metabolism: 11, 12
- Purine catabolism: 10, 9
- Heme synthesis: 10, 10
- Pyrimidine catabolism: 10, 4
- NAD metabolism: 10, 8
- Galactose metabolism: 9, 6
- Tryptophan metabolism: 9, 14
- Fatty acid oxidation: 9, 8
- Lysine metabolism: 8, 8
- Alanine and aspartate metabolism: 8, 9
- Terpenoid backbone biosynthesis: 8, 5
- Glutamate metabolism: 7, 8
- Glyoxylate and dicarboxylate metabolism: 7, 9
- Glutathione metabolism: 6, 4
- Urea cycle: 6, 7
- Cholesterol metabolism: 6, 5
- Fructose and mannose metabolism: 6, 6
- Propanoate metabolism: 5, 7
- Butanoate metabolism: 5, 5
- Squalene and cholesterol synthesis: 5, 6
- Starch and sucrose metabolism: 5, 3
- Unassigned: 5, 4
- Beta-alanine metabolism: 4, 3
- Drug metabolism: 4, 3
- Nucleotide salvage pathway: 4, 4
- Biotin metabolism: 4, 5
- Pentose and glucuronate interconversions: 3, 3
- Tetrahydrobiopterin metabolism: 3, 2
- Naphthalene degradation: 3, 1
- Inositol phosphate metabolism: 3, 1
- Tyrosine metabolism: 3, 5
- ROS detoxification: 3, 8
- Polycyclic aromatic hydrocarbon degradation: 2, 1
- Vitamin B6 metabolism: 2, 3
- Aminobenzoate degradation: 2, 2
- Methane metabolism: 2, 2
- Oxidative phosphorylation: 2, 5
- tRNA Charging: 2, 2
- Nitrogen metabolism: 2, 1
- Sulfur metabolism: 2, 3
- Benzoate degradation: 1, 1
- Miscellaneous: 1, 0
- Selenoamino acid metabolism: 1, 1
- Biosynthesis of siderophore group nonribosomal peptides: 1, 1
- Lipoate metabolism: 1, 2
- Others: 1, 1